One subsystem of bsubtilis (hollowjellyfish0405/GEM-Analysis-gapseq-AlphaGEM-Zebrafish), a genome-scale metabolic model of an organism or community that the file does not name: 4 reactions and 5 genes.

- O-Acetyl-L-serine + H2S -> Acetate + L-Cysteine in the cytosol. O3-acetyl-L-serine:hydrogen-sulfide 2-amino-2-carboxyethyltransferase (EC 2.5.1.47), encoded by sp_O05393_O05393 or sp_O34476_O34476 or sp_P37887_P37887.
- NAD + 3-Phosphoglycerate <-> H+ + NADH + 3-Phosphonooxypyruvate in the cytosol. 3-Phospho-D-glycerate:NAD+ 2-oxidoreductase (EC 1.1.1.95), encoded by sp_P35136_P35136.
- 2-Oxoglutarate + phosphoserine <-> L-Glutamate + 3-Phosphonooxypyruvate in the cytosol. 3-Phosphoserine:2-oxoglutarate aminotransferase (EC 2.6.1.52), encoded by sp_P80862_P80862.
- 2-Oxoglutarate + 4-(Phosphonooxy)-threonine <-> L-Glutamate + 2-Oxo-3-hydroxy-4-phosphobutanoate in the cytosol. O-Phospho-4-hydroxy-L-threonine:2-oxoglutarate aminotransferase (EC 2.6.1.52), encoded by sp_P80862_P80862.

Genes: sp_O05393_O05393, sp_O34476_O34476, sp_P37887_P37887, sp_P35136_P35136, sp_P80862_P80862

Subsystem: L-cysteine biosynthesis IX (Trichomonas vaginalis)